PS_utrecht_gapfilled_RCH2-oxoglutarate (NJPBioInfoProjects/bf768_final_project_psimiae_database): Exchange and demand reactions
Organism: an organism or community that the file does not name
81 reactions.

Boundary reactions, cytosol, enters the system: RNA transcription.
Boundary reactions, extracellular space, both ways: L-Glutamate; L-Arabinose; L-Aspartate; Spermidine; Enterobactin; L-Tryptophan; BIOT; Riboflavin; K+; Fe-enterochlin; Sucrose; Xylose; Phosphonate; L-Methionine; L-Phenylalanine; Na+; L-Alanine; Palmitate; D-Methionine; L-Lysine; Thiamin; Co2+; Uracil; L-Valine; L-Asparagine; Pyridoxal; L-Isoleucine; D-Glucose; Cl-; L-Tyrosine; Arsenite; D-Ribose; L-Glutamine; Allantoin; Putrescine; Cytosine; Galactose; L-Methionine S-oxide; ocdca; 4-Hydroxybenzoate; Sulfate; Zn2+; fe3; Folate; Nitrate; H2O; Mn2+; Myristic acid; Methanol; L-Arginine; L-Lactate; L-Threonine; L-Proline; Nitrite; PAN; 2-Oxoglutarate; L-Leucine; Acetate; L-Cysteine; O2; S-Adenosyl-L-methionine; L-Serine; Glycine; NH3; Cbl; Ca2+; D-Fructose; Mg; Phosphate; ABEE; L-methionine R-oxide; H+; L-Histidine; CO2; Niacin; Citrate; Cu2+; Heme; Arsenate.
Boundary reactions, cytosol, leaves the system: Biomass.